One subsystem of iECSP_1301 (pascalaldo/bigg_models_data), a genome-scale metabolic model of an organism or community that the file does not name: 10 reactions and 13 genes.

- L-Alanine <-> D-Alanine in the cytosol. alanine racemase (EC 5.1.1.1), encoded by ECSP_1587 or ECSP_5149.
- FAD + D-Alanine + H2O -> Ammonium + FADH2 + Pyruvate in the cytosol. D-Amino acid dehydrogenase (EC 1.4.99.1), encoded by ECSP_1586.
- L-Alanine + 2-Oxoglutarate <-> L-Glutamate + Pyruvate in the cytosol. L-alanine transaminase (EC 2.6.1.2), encoded by ECSP_3164 or ECSP_3329.
- 2-Oxoglutarate + L-Aspartate <-> L-Glutamate + Oxaloacetate in the cytosol. aspartate transaminase (EC 2.6.1.1), encoded by ECSP_1032.
- L-Asparagine + H2O -> Ammonium + L-Aspartate in the periplasm. L-asparaginase (EC 3.5.1.1, 3.5.1.38, 3.5.5.4), encoded by ECSP_3928.
- L-Alanine + 3-Methyl-2-oxobutanoate -> L-Valine + Pyruvate in the cytosol. Valine pyruvate aminotransferase, encoded by ECSP_4568.
- H2O + L-Asparagine -> Ammonium + L-Aspartate in the cytosol. L-asparaginase (EC 3.5.1.1, 3.5.1.38, 3.5.5.4), encoded by ECSP_2336 or iaaA.
- ATP + L-Glutamine + H2O + L-Aspartate -> Diphosphate + L-Glutamate + H+ + AMP + L-Asparagine in the cytosol. asparagine synthase (glutamine-hydrolysing) (EC 6.3.5.4), encoded by ECSP_0721.
- ATP + Ammonium + L-Aspartate -> Diphosphate + H+ + AMP + L-Asparagine in the cytosol. asparagine synthetase (EC 6.3.1.1, 6.3.5.4), encoded by ECSP_4794.
- L-Aspartate -> Fumarate + Ammonium in the cytosol. L-aspartase (EC 4.3.1.1), encoded by ECSP_5239.

Genes: ECSP_1587, ECSP_5149, ECSP_3164, ECSP_3329, ECSP_2336, iaaA, ECSP_3928, ECSP_0721, ECSP_4794, ECSP_5239, ECSP_1032, ECSP_1586, ECSP_4568

Subsystem: Alanine and Aspartate Metabolism